One subsystem of Model Exported from COBRA Toolbox (hongzhonglu/yeast_GEM_multi_omics_analysis), a genome-scale metabolic model of Saccharomyces cerevisiae S288C: 14 reactions.

1. H2O transport, cytoplasm-mitochondrial membrane
   H2O (s_0803) <=> H2O (s_3226)  (cytoplasm)

2. carbon dioxide transport, cytoplasm-mitochondrial membrane
   carbon dioxide (s_0456) <=> carbon dioxide (s_3129)  (cytoplasm)

3. palmitoleoyl-CoA transport, cytoplasm-mitochondrial membrane
   palmitoleoyl-CoA(4-) (s_2877) <=> palmitoleoyl-CoA(4-) (s_3320)  (cytoplasm)

4. oleoyl-CoA transport, cytoplasm-mitochondrial membrane
   oleoyl-CoA (s_1262) <=> oleoyl-CoA (s_3322)  (cytoplasm)

5. diglyceride (1-16:0, 2-16:1) transport, mitochondrial membrane-cytoplasm
   diglyceride (1-16:0, 2-16:1) (s_3521) <=> diglyceride (1-16:0, 2-16:1) (s_3497)  (cytoplasm)

6. diglyceride (1-16:1, 2-16:1) transport, mitochondrial membrane-cytoplasm
   diglyceride (1-16:1, 2-16:1) (s_3522) <=> diglyceride (1-16:1, 2-16:1) (s_3500)  (cytoplasm)

7. diglyceride (1-18:0, 2-16:1) transport, mitochondrial membrane-cytoplasm
   diglyceride (1-18:0, 2-16:1) (s_3523) <=> diglyceride (1-18:0, 2-16:1) (s_3502)  (cytoplasm)

8. diglyceride (1-18:1, 2-16:1) transport, mitochondrial membrane-cytoplasm
   diglyceride (1-18:1, 2-16:1) (s_3524) <=> diglyceride (1-18:1, 2-16:1) (s_3504)  (cytoplasm)

9. diglyceride (1-16:0, 2-18:1) transport, mitochondrial membrane-cytoplasm
   diglyceride (1-16:0, 2-18:1) (s_3525) <=> diglyceride (1-16:0, 2-18:1) (s_3506)  (cytoplasm)

10. diglyceride (1-16:1, 2-18:1) transport, mitochondrial membrane-cytoplasm
   diglyceride (1-16:1, 2-18:1) (s_3526) <=> diglyceride (1-16:1, 2-18:1) (s_3508)  (cytoplasm)

11. palmitate transport, mitochondrial membrane-cytoplasm
   palmitate (s_3271) <=> palmitate (s_1286)  (cytoplasm)

12. stearate transport, mitochondrial membrane-cytoplasm
   stearate (s_3277) <=> stearate (s_1449)  (cytoplasm)

13. phosphatidylglycerol transport
   phosphatidylglycerol backbone (s_3736) => phosphatidylglycerol backbone (s_3737)  (cytoplasm)
   Note: pseudo-reaction part of the SLIMEr formalism (PR #112); units in mg/gDWh

14. cardiolipin transport
   cardiolipin backbone (s_3738) => cardiolipin backbone (s_3739)  (cytoplasm)
   Note: pseudo-reaction part of the SLIMEr formalism (PR #112); units in mg/gDWh

Subsystem: Transport [c, mm]